Cardiolipin Biosynthesis CL(a-13:0/i-18:0/i-22:0/i-13:0) (SMP0047484, PW048390)

Organism: Homo sapiens
Category: Disease

Description
Cardiolipin (CL) is an important component of the inner mitochondrial membrane where it constitutes about 20% of the total lipid composition. It is essential for the optimal function of numerous enzymes that are involved in mitochondrial energy metabolism. (Wikipedia) Cardiolipin biosynthesis occurs mainly in the mitochondria, but there also exists an alternative synthesis route for CDP-diacylglycerol that takes place in the endoplasmic reticulum. This second route may supplement this pathway. All membrane-localized enzymes are coloured dark green in the image. First, dihydroxyacetone phosphate (or glycerone phosphate) from glycolysis is used by the cytosolic enzyme glycerol-3-phosphate dehydrogenase [NAD(+)] to synthesize sn-glycerol 3-phosphate. Second, the mitochondrial outer membrane enzyme glycerol-3-phosphate acyltransferase esterifies an acyl-group to the sn-1 position of sn-glycerol 3-phosphate to form 1-acyl-sn-glycerol 3-phosphate (lysophosphatidic acid or LPA). Third, the enzyme 1-acyl-sn-glycerol-3-phosphate acyltransferase converts LPA into phosphatidic acid (PA or 1,2-diacyl-sn-glycerol 3-phosphate) by esterifying an acyl-group to the sn-2 position of the glycerol backbone. PA is then transferred to the inner mitochondrial membrane to continue cardiolipin synthesis. Fourth, magnesium-dependent phosphatidate cytidylyltransferase catalyzes the conversion of PA into CDP-diacylglycerol. Fifth, CDP-diacylglycerol--glycerol-3-phosphate 3-phosphatidyltransferase synthesizes phosphatidylglycerophosphate (PGP). Sixth, phosphatidylglycerophosphatase and protein-tyrosine phosphatase dephosphorylates PGP to form phosphatidylglycerol (PG). Last, cardiolipin synthase catalyzes the synthesis of cardiolipin by transferring a phosphatidyl group from a second CDP-diacylglycerol to PG. It requires a divalent metal cation cofactor. Newly synthesized cardiolipins undergo remodeling, a process carried out by the enzyme tafazzin. A mutated tafazzin gene disrupts this post-synthetic remodeling and causes Barth syndrome (BTHS), an X-linked human disease (PMID: 16973164). BTHS patients seem to lack acyl specificity and consequently, many potential cardiolipin species can exist (PMID: 16226238).

Reactions
1. NADH + Dihydroxyacetone phosphate + Hydrogen Ion => NAD + Glycerol 3-phosphate; catalysed by Glycerol-3-phosphate dehydrogenase [NAD(+)], cytoplasmic (GPD1)
2. Anteisotridecanoyl-CoA + Glycerol 3-phosphate => Coenzyme A + LPA(a-13:0/0:0); catalysed by Glycerol-3-phosphate acyltransferase 1, mitochondrial (GPAM)
3. Isooctadecanoyl-CoA + LPA(a-13:0/0:0) => Coenzyme A + PA(a-13:0/i-18:0); catalysed by 1-acyl-sn-glycerol-3-phosphate acyltransferase epsilon (AGPAT5)
4. Cytidine triphosphate + PA(a-13:0/i-18:0) => CDP-DG(a-13:0/i-18:0) + Pyrophosphate; catalysed by Phosphatidate cytidylyltransferase 2 (CDS2); EC 2.7.7.41
5. CDP-DG(a-13:0/i-18:0) + Glycerol 3-phosphate => Cytidine monophosphate + PGP(a-13:0/i-18:0); catalysed by CDP-diacylglycerol--glycerol-3-phosphate 3-phosphatidyltransferase, mitochondrial (PGS1); EC 2.7.8.5
6. Water + PGP(a-13:0/i-18:0) => PG(a-13:0/i-18:0) + Phosphate; catalysed by Phosphatidylglycerophosphatase and protein-tyrosine phosphatase 1 (PTPMT1)
7. PG(a-13:0/i-18:0) + CDP-DG(i-22:0/i-13:0) => Cytidine monophosphate + CL(a-13:0/i-18:0/i-22:0/i-13:0); catalysed by Cardiolipin synthase (CRLS1)

Linked pathways
Glycolysis via Dihydroxyacetone phosphate

Proteins
Phosphatidate cytidylyltransferase 2 (CDS2, O95674); Cardiolipin synthase (CRLS1, Q9UJA2); CDP-diacylglycerol--glycerol-3-phosphate 3-phosphatidyltransferase, mitochondrial (PGS1, Q32NB8); Glycerol-3-phosphate acyltransferase 1, mitochondrial (GPAM, Q9HCL2); Glycerol-3-phosphate dehydrogenase [NAD(+)], cytoplasmic (GPD1, P21695); Phosphatidylglycerophosphatase and protein-tyrosine phosphatase 1 (PTPMT1, Q8WUK0); 1-acyl-sn-glycerol-3-phosphate acyltransferase epsilon (AGPAT5, Q9NUQ2)

Metabolites
Anteisotridecanoyl-CoA; CDP-DG(a-13:0/i-18:0); CDP-DG(i-22:0/i-13:0); CL(a-13:0/i-18:0/i-22:0/i-13:0); Coenzyme A; Cytidine monophosphate; Cytidine triphosphate; Dihydroxyacetone phosphate; Glycerol 3-phosphate; Hydrogen Ion; Isooctadecanoyl-CoA; LPA(a-13:0/0:0); NAD; NADH; PA(a-13:0/i-18:0); PG(a-13:0/i-18:0); PGP(a-13:0/i-18:0); Phosphate; Pyrophosphate; Water

References
PMID 16678169, PMID 21173190, PMID 22409430, PMID 18238778, PMID 16460752, PMID 24549054, PMID 7772607, PMID 14702039, PMID 17974005